Path2Models BMID000000141154: Thiamine metabolism
Organism: Haemophilus parainfluenzae (strain T3T1)
10 reactions and 13 genes.
The model assigns no subsystems; reactions are grouped by the KEGG pathway of their KEGG reaction, so a group may be only a fragment of its pathway. Arrows are two-way because the pipeline did not curate directions.

- H2O + Thiamine <-> H(+) + 4-amino-5-hydroxymethyl-2-methylpyrimidine + 5-(2-hydroxyethyl)-4-methylthiazole in the intracellular. Thiamin hydrolase (EC 3.5.99.2), encoded by PARA_11450.
- H(+) + ADP + 4-amino-2-methyl-5-phosphonatomethylpyrimidine(2-) <-> ATP + 4-amino-5-hydroxymethyl-2-methylpyrimidine in the intracellular. ATP:4-amino-5-hydroxymethyl-2-methylpyrimidine 5-phosphotransferase (EC 2.7.1.49), encoded by PARA_11430 or MetaCyc_GH07_1175_MONOMER.
- H(+) + ADP + 4-methyl-5-(2-phosphonatooxyethyl)thiazole(2-) <-> ATP + 5-(2-hydroxyethyl)-4-methylthiazole in the intracellular. ATP:4-methyl-5-(2-hydroxyethyl)-thiazole 2-phosphotransferase (EC 2.7.1.50), encoded by PARA_11440 or MetaCyc_GH07_1176_MONOMER.
- L-cysteine zwitterion + [Enzyme]-cysteine <-> L-alanine zwitterion + [Enzyme]-S-sulfanylcysteine in the intracellular. L-cysteine:[ThiI] sulfurtransferase (EC 2.8.1.7), encoded by PARA_11040.
- [Enzyme]-S-sulfanylcysteine + C15813 <-> C15814 in the intracellular. R07461, encoded by PARA_16770.
- 2-Methyl-4-amino-5-hydroxymethylpyrimidine diphosphate + ADP <-> ATP + 4-amino-2-methyl-5-phosphonatomethylpyrimidine(2-) in the intracellular. ATP:4-amino-2-methyl-5-phosphomethylpyrimidine phosphotransferase (EC 2.7.4.7), encoded by PARA_11430 or MetaCyc_GH07_1175_MONOMER.
- H(+) + 2-Methyl-4-amino-5-hydroxymethylpyrimidine diphosphate + 4-methyl-5-(2-phosphonatooxyethyl)thiazole(2-) <-> diphosphate(3-) + thiamine(1+) monophosphate(2-) in the intracellular. 2-methyl-4-amino-5-hydroxymethylpyrimidine-diphosphate:4-methyl-5-(2-phosphoethyl)-thiazole 2-methyl-4-aminopyridine-5-methenyltransferase (EC 2.5.1.3), encoded by PARA_11420 or MetaCyc_GH07_1174_MONOMER.
- ATP + thiamine(1+) monophosphate(2-) <-> ADP + Thiamine diphosphate in the intracellular. ATP:thiamin-phosphate phosphotransferase (EC 2.7.4.16), encoded by PARA_15590 or MetaCyc_GH07_1596_MONOMER.
- H2O + Thiamine diphosphate <-> H(+) + thiamine(1+) monophosphate(2-) + phosphate in the intracellular. Thiamin diphosphate phosphohydrolase (EC 3.6.1.15), encoded by PARA_15590.
- H(+) + pyruvate + D-glyceraldehyde 3-phosphate <-> CO(2) + 1-deoxy-D-xylulose 5-phosphate(2-) in the intracellular. 1-Deoxy-D-xylulose-5-phosphate pyruvate-lyase (carboxylating) (EC 2.2.1.7), encoded by PARA_16800 or MetaCyc_GH07_1719_MONOMER.